One subsystem of AGORA2 Staphylococcus aureus M0943, a genome-scale metabolic model of Staphylococcus aureus M0943, version 2.01: 11 reactions and 11 genes.

1. 3-deoxy-D-arabino-heptulosonate 7-phosphate synthetase, EC 4.1.2.15
   D-Erythrose 4-phosphate + H2O + Phosphoenolpyruvate => 2-Dehydro-3-deoxy-D-arabino-heptonate 7-phosphate + phosphate  (cytosol)
   Genes: unknown genes and U3Q_RS12025
   MetaNetX MNXR1486

2. 3-dehydroquinate synthase, EC 4.2.3.4
   2-Dehydro-3-deoxy-D-arabino-heptonate 7-phosphate => 3-Dehydroquinate + phosphate  (cytosol)
   Genes: U3Q_RS10705
   MetaNetX MNXR1594

3. 3-dehydroquinate dehydratase, irreversible, EC 4.2.1.10
   3-Dehydroquinate => 3-Dehydroshikimate + H2O  (cytosol)
   Genes: U3Q_RS07695
   MetaNetX MNXR55233

4. shikimate dehydrogenase, EC 1.1.1.25
   3-Dehydroshikimate + H+ + NADPH <=> NADP+ + Shikimate  (cytosol)
   Genes: U3Q_RS11340
   MetaNetX MNXR55917

5. shikimate kinase, EC 2.7.1.71
   ATP + Shikimate => ADP + H+ + Shikimate 5-phosphate  (cytosol)
   Genes: 1158702.3.1408_1.peg
   MetaNetX MNXR4842

6. 3-phosphoshikimate 1-carboxyvinyltransferase, EC 2.5.1.19
   Phosphoenolpyruvate + Shikimate 5-phosphate <=> 5-O-(1-Carboxyvinyl)-3-phosphoshikimate + phosphate  (cytosol)
   Genes: 1158702.3.1333_6.peg
   MetaNetX MNXR4464

7. chorismate synthase, EC 4.2.3.5
   5-O-(1-Carboxyvinyl)-3-phosphoshikimate => chorismate + phosphate  (cytosol)
   Genes: 1158702.3.1335.peg
   MetaNetX MNXR1160

8. chorismate mutase, EC 5.4.99.5
   chorismate => Prephenate  (cytosol)
   Genes: 1158702.3.1603_10.peg
   MetaNetX MNXR1159

9. L-arogenate:2-oxoglutarate aminotransferase, EC 2.6.1.57
   L-Arogenate + Oxaloacetate <=> L-aspartate + Prephenate  (cytosol)
   Genes: 1158702.3.1862_21.peg or 1158702.3.645_17.peg
   MetaNetX MNXR8691

10. prephenate dehydratase, EC 4.2.1.51
   H+ + Prephenate => CO2 + H2O + keto-phenylpyruvate  (cytosol)
   Genes: 1158702.3.1841_13.peg
   MetaNetX MNXR4404

11. Phenylalanine Transaminase, EC 2.6.1.1, 2.6.1.42, 2.6.1.5, 2.6.1.57, 2.6.1.58, 2.6.1.9
   2-Oxoglutarate + L-phenylalanine <=> L-glutamate + keto-phenylpyruvate  (cytosol)
   Genes: 1158702.3.1862_21.peg or 1158702.3.645_17.peg
   Rhea 25155; KEGG R00694; MetaNetX MNXR102631

Genes: 1158702.3.1603_10.peg, 1158702.3.1335.peg, U3Q_RS12025, U3Q_RS10705, U3Q_RS07695, 1158702.3.1862_21.peg, 1158702.3.645_17.peg, 1158702.3.1841_13.peg, 1158702.3.1333_6.peg, U3Q_RS11340, 1158702.3.1408_1.peg

Subsystem: Phenylalanine metabolism